One subsystem of AGORA2 Escherichia coli KTE130, a genome-scale metabolic model of Escherichia coli KTE130, version 2.01: 10 reactions and 18 genes.

1. 3, 4-Dihydroxyphenylethyleneglycol:NAD+ Oxidoreductase, EC 1.1.1.1
   3,4-Dihydroxymandelaldehyde + H+ + NADH <-> 3,4-Dihydroxyphenylethyleneglycol + NAD+  (cytosol)
   Genes: A1YG_RS15125 or WP_000737348.1 or A1YG_RS22680 or WP_000741518.1 or A1YG_RS19605 or A1YG_RS13670 or A1YG_RS02100
   Rhea 31150; KEGG R04880; MetaNetX MNXR94833

2. Gentisate:oxygen 1,2-oxidoreductase (decyclizing)
   2,5-dihydroxybenzoate + O2 <-> H+ + Maleylpyruvate  (cytosol)
   Genes: A1YG_RS23475 or WP_000131689.1

3. 3-Maleylpyruvate cis-trans-isomerase
   Maleylpyruvate <-> 3-Fumarylpyruvate  (cytosol)
   Genes: WP_000861334.1

4. Arogenate dehydrogenase (NAD+), EC 1.3.1.43
   L-Arogenate + NAD+ <-> CO2 + NADH + L-tyrosine  (cytosol)
   Genes: 1182715.3.3526_10_23.peg
   MetaNetX MNXR7251

5. 2-iminoacetate synthase
   S-Adenosyl-L-methionine + NADPH + L-tyrosine <-> 5-Deoxyadenosine + H+ + Iminoglycine + L-methionine + NADP+ + p-Cresol  (cytosol)
   Genes: 1182715.3.5071.peg

6. Tyrosine Transaminase, EC 2.6.1.1, 2.6.1.5, 2.6.1.57, 2.6.1.9
   2-Oxoglutarate + L-tyrosine <-> 3-(4-hydroxyphenyl)pyruvate + L-glutamate  (cytosol)
   Genes: 1182715.3.1578_21.peg or 1182715.3.2849_20.peg or 1182715.3.51_16.peg
   KEGG R00734; MetaNetX MNXR105000

7. 4-Hydroxyphenylpyruvate:Oxygen Oxidoreductase, EC 1.13.11.27
   3-(4-hydroxyphenyl)pyruvate + O2 -> CO2 + homogentisate  (cytosol)
   Genes: A1YG_RS22970 or A1YG_RS22970
   Rhea 16192; KEGG R02521; MetaNetX MNXR94843

8. prephenate dehydrogenase, EC 1.3.1.12
   NAD+ + Prephenate -> 3-(4-hydroxyphenyl)pyruvate + CO2 + NADH  (cytosol)
   Genes: 1182715.3.3526_10_23.peg
   MetaNetX MNXR4402

9. PrephenateNADP+ oxidoreductase(decarboxylating), EC 1.3.1.13
   NADP+ + Prephenate -> 3-(4-hydroxyphenyl)pyruvate + CO2 + NADPH  (cytosol)
   Genes: A1YG_RS07340
   MetaNetX MNXR4403

10. Tyramine:Oxygen Oxidoreductase (Deaminating) (Flavin-Containing) (Cytosol), EC 1.4.3.21, 1.4.3.4, 1.4.9.2, 1.4.99.4
   H2O + O2 + Tyramine -> (4-hydroxyphenyl)acetaldehyde + Hydrogen peroxide + Ammonium  (cytosol)
   Genes: A1YG_RS14130
   KEGG R02382; MetaNetX MNXR104996

Genes: 1182715.3.5071.peg, A1YG_RS15125, WP_000737348.1, A1YG_RS22680, WP_000741518.1, A1YG_RS19605, A1YG_RS13670, A1YG_RS02100, A1YG_RS22970, A1YG_RS23475, WP_000131689.1, 1182715.3.3526_10_23.peg, WP_000861334.1, A1YG_RS07340, A1YG_RS14130, 1182715.3.1578_21.peg, 1182715.3.2849_20.peg, 1182715.3.51_16.peg

Subsystem: Tyrosine metabolism